L-isoleucine biosynthesis I (from threonine) in an organism or community that the file does not name
Subsystem of GCA_000165735.1 (dienerlab/2026_strain_course), a genome-scale metabolic model of an organism or community that the file does not name. It holds 24 reactions and 5 genes.

1. L-serine ammonia-lyase (rxn00165_c0), EC 4.3.1.19
   L-Serine -> Pyruvate + NH3  (cytosol)
   Genes: GL538208_1_465

2. pyruvate:pyruvate acetaldehydetransferase (decarboxylating) (rxn00003_c0), EC 2.2.1.6
   H+ + 2 Pyruvate -> CO2 + ALCTT  (cytosol)
   Genes: GL538208_1_486 or GL538208_1_789

3. 2-Acetolactate pyruvate-lyase (carboxylating) (rxn02185_c0), EC 2.2.1.6
   ALCTT + TPP <-> Pyruvate + 2-Hydroxyethyl-ThPP  (cytosol)
   Genes: GL538208_1_486 or GL538208_1_789

4. pyruvate:thiamin diphosphate acetaldehydetransferase (decarboxylating) (rxn00011_c0), EC 2.2.1.6
   H+ + Pyruvate + TPP -> CO2 + 2-Hydroxyethyl-ThPP  (cytosol)
   Genes: GL538208_1_486 or GL538208_1_789

5. (S)-2-Aceto-2-hydroxybutanoate pyruvate-lyase (carboxylating) (rxn03194_c0), EC 2.2.1.6
   2-Hydroxyethyl-ThPP + 2-Oxobutyrate <-> TPP + 2-Aceto-2-hydroxybutanoate  (cytosol)
   Genes: GL538208_1_486 or GL538208_1_789

6. (S)-2-Acetolactate pyruvate-lyase (carboxylating) (rxn15491_c0), EC 2.2.1.6
   TPP + (2S)-2-hydroxy-2-methyl-3-oxobutanoate <-> Pyruvate + 2-Hydroxyethyl-ThPP  (cytosol)
   Genes: GL538208_1_486 or GL538208_1_789

7. pyruvate:2-oxobutanoate acetaldehydetransferase (decarboxylating) (rxn08043_c0), EC 2.2.1.6
   H+ + Pyruvate + 2-Oxobutyrate -> CO2 + 2-Aceto-2-hydroxybutanoate  (cytosol)
   Genes: GL538208_1_486 or GL538208_1_789

8. (S)-2-Aceto-2-hydroxybutanoate:NADP+ oxidoreductase (isomerizing) (rxn03436_c0), EC 1.1.1.86
   2-Aceto-2-hydroxybutanoate <-> (R)-3-Hydroxy-3-methyl-2-oxopentanoate  (cytosol)
   Genes: GL538208_1_485

9. (R)-2,3-Dihydroxy-3-methylpentanoate:NADP+ oxidoreductase (isomerizing) (rxn03435_c0), EC 1.1.1.86
   NADP + 2,3-Dihydroxy-3-methylvalerate <-> H+ + NADPH + (R)-3-Hydroxy-3-methyl-2-oxopentanoate  (cytosol)
   Genes: GL538208_1_485

10. ketol-acid reductoisomerase (2-Acetolactate) (rxn08764_c0), EC 1.1.1.86
   H+ + NADPH + 2-Aceto-2-hydroxybutanoate <-> NADP + 2,3-Dihydroxy-3-methylvalerate  (cytosol)
   Genes: GL538208_1_485

11. (R)-2,3-Dihydroxy-3-methylpentanoate hydro-lyase (rxn03437_c0), EC 4.2.1.9
   2,3-Dihydroxy-3-methylvalerate -> H2O + 3MOP  (cytosol)
   Genes: GL538185_1_85

12. L-Isoleucine:2-oxoglutarate aminotransferase (rxn01575_c0), EC 2.6.1.6, 2.6.1.42
   2-Oxoglutarate + L-Isoleucine <-> L-Glutamate + 3MOP  (cytosol)

13. L-Leucine:2-oxoglutarate aminotransferase (rxn00806_c0), EC 2.6.1.6, 2.6.1.42
   2-Oxoglutarate + L-Leucine <-> L-Glutamate + 4MOP  (cytosol)

14. L-Valine:2-oxoglutarate aminotransferase (rxn00903_c0), EC 2.6.1.6, 2.6.1.42
   2-Oxoglutarate + L-Valine <-> L-Glutamate + 3-Methyl-2-oxobutanoate  (cytosol)

15. dihydroxy-acid dehydratase (2,3-dihydroxy-3-methylpentanoate) (rxn09889_c0), EC 4.2.1.9
   2,3-Dihydroxy-3-methylvalerate -> H2O + (R)-2-Oxo-3-methylpentanoate  (cytosol)
   Genes: GL538185_1_85

16. pyruvate:pyruvate acetaldehydetransferase (decarboxylating) (rxn15021_c0), EC 2.2.1.6
   H+ + 2 Pyruvate -> CO2 + (2S)-2-hydroxy-2-methyl-3-oxobutanoate  (cytosol)
   Genes: GL538208_1_486 or GL538208_1_789

17. (R)-2,3-Dihydroxy-3-methylbutanoate:NADP+ oxidoreductase (isomerizing) (rxn15466_c0), EC 1.1.1.86
   NADP + (2R)-2,3-dihydroxy-3-methylbutanoate <-> H+ + NADPH + (2S)-2-hydroxy-2-methyl-3-oxobutanoate  (cytosol)
   Genes: GL538208_1_485

18. (S)-2-Acetolactate methylmutase (rxn15511_c0), EC 1.1.1.86
   (2S)-2-hydroxy-2-methyl-3-oxobutanoate <-> 2-Oxo-3-hydroxyisovalerate  (cytosol)
   Genes: GL538208_1_485

19. (R)-2,3-Dihydroxy-3-methylbutanoate:NADP+ oxidoreductase (isomerizing) (rxn03068_c0), EC 1.1.1.86
   NADP + 2,3-Dihydroxy-isovalerate <-> H+ + NADPH + 2-Oxo-3-hydroxyisovalerate  (cytosol)
   Genes: GL538208_1_485

20. 2,3-Dihydroxy-3-methylbutanoate:NADP+ oxidoreductase (isomerizing) (rxn02186_c0), EC 1.1.1.86
   H+ + ALCTT + NADPH -> NADP + 2,3-Dihydroxy-isovalerate  (cytosol)
   Genes: GL538208_1_485

21. 2,3-Dihydroxy-3-methylbutanoate hydro-lyase (rxn00898_c0), EC 4.2.1.9
   2,3-Dihydroxy-isovalerate -> H2O + 3-Methyl-2-oxobutanoate  (cytosol)
   Genes: GL538185_1_85

22. L-threonine ammonia-lyase (2-oxobutanoate-forming) (rxn00737_c0), EC 4.3.1.19
   L-Threonine -> NH3 + 2-Oxobutyrate  (cytosol)
   Genes: GL538208_1_465

23. (R)-2,3-Dihydroxy-3-methylbutanoate hydro-lyase (rxn15467_c0), EC 4.2.1.9
   (2R)-2,3-dihydroxy-3-methylbutanoate -> H2O + 3-Methyl-2-oxobutanoate  (cytosol)
   Genes: GL538185_1_85

24. 2-iminopropanoate deaminase (rxn44493_c0), EC 3.5.99.10
   H2O + 2-iminiopropanoate -> Pyruvate + NH3  (cytosol)